# D-Amino acid metabolism - Xylella fastidiosa subsp. fastidiosa GB514
KEGG pathway xff00470
Organism: Xylella fastidiosa subsp. fastidiosa GB514 (Prokaryotes > Bacteria > other Gammaproteobacteria > Xylella)
Projected from a reference pathway through KEGG orthologs, so not all of it need apply to this organism.
Class: Metabolism > Metabolism of other amino acids

Reactions
* L-Alanine <=> D-Alanine (R00401, EC 5.1.1.1). Catalysed by alanine racemase: alr (XFLM_03555).
* D-Alanine => D-Alanyl-D-alanine. ATP + 2 D-Alanine <=> ADP + Orthophosphate + D-Alanyl-D-alanine (R01150, EC 6.3.2.4). Catalysed by D-alanine-D-alanine ligase: ddl (XFLM_03780).
* D-Phenylalanine => Phenylpyruvate. D-Phenylalanine + H2O + Quinone <=> Phenylpyruvate + Ammonia + Hydroquinone (R01374, EC 1.4.5.1). Catalysed by D-amino-acid dehydrogenase: XFLM_03560.
* LL-2,6-Diaminoheptanedioate <=> meso-2,6-Diaminoheptanedioate (R02735, EC 5.1.1.7). Catalysed by diaminopimelate epimerase: dapF (XFLM_09085).
* meso-2,6-Diaminoheptanedioate => L-Lysine. meso-2,6-Diaminoheptanedioate <=> L-Lysine + CO2 (R00451, EC 4.1.1.20). Catalysed by bifunctional diaminopimelate decarboxylase / aspartate kinase: XFLM_07435.
